One subsystem of bg11-EX_photon_e:95.61-wt_39Context_Model (extrevaro/e-merlin), a genome-scale metabolic model of an organism or community that the file does not name: 11 reactions and 11 genes.
The model file names no subsystems; reactions are grouped by the subsystem or pathway that their identifiers have in BiGG, VMH, KEGG or MetaCyc, so a group may be only a fragment of its pathway.

- ATP C10H12N5O13P3 + L-Aspartate -> ADP C10H12N5O10P2 + 4-Phospho-L-aspartate in the cytosol. Aspartate kinase (EC 2.7.2.4), encoded by SGL_RS17290.
- H+ + NADPH + 4-Phospho-L-aspartate -> NADP+ + Phosphate + L-Aspartate 4-semialdehyde in the cytosol. Aspartate-semialdehyde dehydrogenase (EC 1.2.1.11), encoded by SGL_RS16920.
- Pyruvate + L-Aspartate 4-semialdehyde -> 2 H2O + H+ + 2,3-Dihydrodipicolinate in the cytosol. Dihydrodipicolinate synthase, encoded by SGL_RS16925.
- H+ + NADPH + 2,3-Dihydrodipicolinate -> NADP+ + 2,3,4,5-Tetrahydrodipicolinate in the cytosol. Dihydrodipicolinate reductase (NADPH) (EC 1.3.1.26), encoded by SGL_RS02200.
- H2O + 2,3,4,5-Tetrahydrodipicolinate + Succinyl-CoA -> CoA + N-Succinyl-2-L-amino-6-oxoheptanedioate in the cytosol. Tetrahydrodipicolinate succinylase (EC 2.3.1.117), no gene assigned.
- 2-Oxoglutarate + N-Succinyl-LL-2,6-diaminoheptanedioate <-> L-Glutamate + N-Succinyl-2-L-amino-6-oxoheptanedioate in the cytosol. Succinyldiaminopimelate transaminase (EC 2.6.1.17), encoded by SGL_RS03410 or SGL_RS13490.
- ATP C10H12N5O13P3 + L-Homoserine -> ADP C10H12N5O10P2 + H+ + O-Phospho-L-homoserine in the cytosol. Homoserine kinase (EC 2.7.1.39), encoded by SGL_RS07645.
- H2O + O-Phospho-L-homoserine -> Phosphate + L-Threonine in the cytosol. Threonine synthase (EC 4.2.3.1), encoded by SGL_RS07980 or SGL_RS10720.
- H2O + N-Succinyl-LL-2,6-diaminoheptanedioate -> LL-2,6-Diaminoheptanedioate + Succinate in the cytosol. Succinyl-diaminopimelate desuccinylase (EC 3.5.1.18), no gene assigned.
- LL-2,6-Diaminoheptanedioate <-> Meso-2,6-Diaminoheptanedioate in the cytosol. Diaminopimelate epimerase (EC 5.1.1.7), encoded by SGL_RS17890.
- H+ + Meso-2,6-Diaminoheptanedioate -> CO2 + L-Lysine in the cytosol. Diaminopimelate decarboxylase (EC 4.1.1.20), encoded by SGL_RS16710.

Genes: SGL_RS16920, SGL_RS17290, SGL_RS16710, SGL_RS17890, SGL_RS07645, SGL_RS02200, SGL_RS16925, SGL_RS03410, SGL_RS13490, SGL_RS07980, SGL_RS10720

Subsystem: Threonine and Lysine Metabolism